One subsystem of AGORA2 Ruminococcaceae nov ERR1022311, a genome-scale metabolic model of Ruminococcaceae nov ERR1022311, version 2.01: 3 reactions and 2 genes.

1. Guanine Phosphoribosyltransferase, EC 2.4.2.22, 2.4.2.7, 2.4.2.8
   Guanine + 5-Phospho-alpha-D-ribose 1-diphosphate => GMP + Diphosphate  (cytosol)
   Genes: ERR1022311.contigs.RAST.CDS.1780
   Rhea 25427; KEGG R01229; MetaNetX MNXR100409

2. Hypoxanthine Phosphoribosyltransferase (Hypoxanthine), EC 2.4.2.8
   Hypoxanthine + 5-Phospho-alpha-D-ribose 1-diphosphate => IMP + Diphosphate  (cytosol)
   Genes: ERR1022311.contigs.RAST.CDS.1780
   Rhea 17976; KEGG R01132; MetaNetX MNXR100752

3. uracil phosphoribosyltransferase, EC 2.4.2.9
   5-Phospho-alpha-D-ribose 1-diphosphate + uracil => Diphosphate + UMP  (cytosol)
   Genes: ERR1022311.contigs.RAST.CDS.1817 and ERR1022311.contigs.RAST.CDS.1817
   KEGG R00966; MetaNetX MNXR105142

Subsystem: Nucleotide salvage pathway